Vitamins and Cofactor Biosynthesis in an organism or community that the file does not name
Subsystem of 17428 (SBRG/Pseudomonas_putida_GEMs), a genome-scale metabolic model of an organism or community that the file does not name. It holds 3 reactions and 3 genes.
The model file names no subsystems; reactions are grouped by the subsystem or pathway that their identifiers have in BiGG, VMH, KEGG or MetaCyc, so a group may be only a fragment of its pathway.

1. adenosylcobinamide phosphate synthase (ADCPS1), EC 6.3.1.10
   Adenosyl-cobyric acid + 1-Aminopropan-2-ol + ATP => Adenosyl cobinamide + ADP + H+ + Phosphate  (cytosol)
   Genes: PP_1676 and PP_1675

2. adenosylcobinamide phosphate synthase (ADCPS2), EC 6.3.1.10
   Adenosyl-cobyric acid + D-1-Aminopropan-2-ol O-phosphate + ATP => Adenosyl cobinamide phosphate + ADP + H+ + Phosphate  (cytosol)
   Genes: PP_1676 and PP_1675

3. cob II yrinic acid a c diamide reductase (CYRDAR)
   2 Cob(II)yrinate a,c diamide + Nicotinamide adenine dinucleotide - reduced => 2 Cob(I)yrinate a,c diamide + H+ + Nicotinamide adenine dinucleotide  (cytosol)
   Genes: PP_1674